One subsystem of AGORA2 Acinetobacter baumannii WC 692, a genome-scale metabolic model of Acinetobacter baumannii WC 692, version 2.01: 10 reactions and 9 genes.

- D-Erythrose 4-phosphate + H2O + NAD+ <-> 4-Phospho-D-erythronate + 2 H+ + NADH in the cytosol. Erythrose 4-phosphate dehydrogenase (EC 1.2.1.72), encoded by 903913.3.3114.peg.
- 4-Phospho-D-erythronate + NAD+ <-> H+ + NADH + 2-Oxo-3-hydroxy-4-phosphobutanoate in the cytosol. Erythronate 4-phosphate (4per) dehydrogenase (EC 1.1.1.290), encoded by 903913.3.2045_3.peg or 903913.3.3643_4.peg.
- L-glutamate + 2-Oxo-3-hydroxy-4-phosphobutanoate <-> 2-Oxoglutarate + O-Phospho-4-hydroxy-L-threonine in the cytosol. O-Phospho-4-hydroxy-L-threonine:2-oxoglutarate aminotransferase (EC 2.6.1.52), encoded by 903913.3.2021.peg.
- H2O + O-Phospho-4-hydroxy-L-threonine -> 4-Hydroxy-L-threonine + phosphate in the cytosol. 4-Hydroxy-L-threonine synthase (EC 4.2.3.1), encoded by ACINWC692_RS17130.
- NAD+ + O-Phospho-4-hydroxy-L-threonine <-> 2-Amino-3-oxo-4-phosphonooxybutyrate + H+ + NADH in the cytosol. NAD-dependent threonine 4-phosphate dehydrogenase (EC 1.1.1.262), encoded by 903913.3.3947_6.peg.
- 3-Amino-2-oxopropyl phosphate + 1-deoxy-D-xylulose 5-phosphate -> 2 H2O + H+ + Pyridoxine 5-phosphate + phosphate in the cytosol. pyridoxine 5-phosphate synthase (EC 2.6.99.2), encoded by 903913.3.1952.peg.
- O2 + Pyridoxine 5-phosphate -> Hydrogen peroxide + Pyridoxal 5-phosphate in the cytosol. Pyridoxine 5-Phosphate Oxidase (EC 1.4.3.5), encoded by 903913.3.166.peg.
- NAD+ + Pyridoxine 5-phosphate -> H+ + NADH + Pyridoxal 5-phosphate in the cytosol. pyridoxine 5-phosphate oxidase (anaerboic (EC 1.4.3.5), no gene assigned.
- Glyceraldehyde 3-phosphate + L-glutamine + D-ribulose 5-phosphate(2-) -> L-glutamate + 3 H2O + H+ + phosphate + Pyridoxal 5-phosphate in the cytosol. Pyridoxine biosynthesis glutamine amidotransferase (EC 2.4.2.-), no gene assigned.
- H2O + O2 + Pyridoxamine 5-phosphate -> Hydrogen peroxide + Ammonium + Pyridoxal 5-phosphate in the cytosol. Pyridoxamine 5-Phosphate Oxidase (EC 1.4.3.5), encoded by ACINWC692_RS05800.

Genes: ACINWC692_RS17130, 903913.3.3114.peg, 903913.3.2021.peg, 903913.3.166.peg, 903913.3.1952.peg, 903913.3.2045_3.peg, 903913.3.3643_4.peg, 903913.3.3947_6.peg, ACINWC692_RS05800

Subsystem: Vitamin B6 metabolism